AGORA2 Bifidobacterium breve CECT 7263: Beta-alanine metabolism
Organism: Bifidobacterium breve CECT 7263
8 reactions and 15 genes.

1. 2,2-iminodipropanoate:NAD+ oxidoreductase (L-alanine-forming)
   Alanopine + H2O + NAD+ ⇌ L-alanine + H+ + NADH + Pyruvate  (cytosol)
   Genes: WP_014483763.1

2. 2,3-diaminopropanoate ammonia-lyase
   2,3-diaminopropionate + H2O ⇌ 2 Ammonium + Pyruvate  (cytosol)
   Genes: WP_003832998.1

3. N-(D-1-carboxyethyl)-beta-alanine:NAD+ oxidoreductase(beta-alanine-forming)
   beta-Alanopine + H2O + NAD+ ⇌ beta-alanine + H+ + NADH + Pyruvate  (cytosol)
   Genes: CECT7263_RS02205

4. N-Acetyl-beta-alanine amidohydrolase
   H2O + N-Acetyl-beta-alanine ⇌ Acetate + beta-alanine  (cytosol)
   Genes: CECT7263_RS0108640 or CECT7263_RS0109510 or CECT7263_RS04470 or CECT7263_RS01210 or WP_003830578.1 or WP_003829137.1

5. Aminobutyraldehyde Dehydrogenase, EC 1.2.1.-, 1.2.1.19, 1.2.1.3
   4-Aminobutanal + H2O + NAD+ → 4-Aminobutanoate + 2 H+ + NADH  (cytosol)
   Genes: (CECT7263_RS05030 or WP_003831927.1) or (CECT7263_RS03360 or WP_032739486.1)

6. 4-Aminobutyraldehyde:nad[c]+ oxidoreductase, EC 1.2.1.3
   4-Aminobutanal + H2O + NADP+ ⇌ 4-Aminobutanoate + 2 H+ + NADPH  (cytosol)
   Genes: WP_003831927.1 or CECT7263_RS05030

7. beta-Alanyl-CoA cmmonia-lyase
   beta-Alanyl-CoA ⇌ H+ + Ammonium + acryloyl-CoA(4-)  (cytosol)
   Genes: WP_003831248.1 or CECT7263_RS08255

8. Beta-Aminopropion Aldehyde:NAD+ Oxidoreductase
   beta-Aminopropion aldehyde + H2O + NAD+ → beta-alanine + 2 H+ + NADH  (cytosol)
   Genes: WP_003831927.1 or CECT7263_RS05030